One subsystem of PlantCoreMetabolism v1.3.0 (lisa-schoenherr/BHAC_C3_C4_model), a genome-scale metabolic model of an organism or community that the file does not name: 17 reactions.

reaction | equation | compartment | EC | gene rule | PMID
FUMHYDR-RXN:Fumarate hydratase | H2O + Fumarate ⇌ L-Malate | cytoplasm | 4.2.1.2 | - | -
MALATE-DEH-RXN:Malate dehydrogenase | L-Malate + NAD ⇌ H+ + NADH + OXALACETIC_ACID | cytoplasm | 1.1.1.37 | - | -
ACONITATEDEHYDR-RXN:Aconitate hydratase | Citrate ⇌ H2O + CIS-ACONITATE | cytoplasm | 4.2.1.3 | - | -
ACONITATEHYDR-RXN:NIL | CIS-ACONITATE + H2O ⇌ THREO-DS-ISO-CITRATE | cytoplasm | 4.2.1.3 | - | -
MALATE-DEH-RXN:Malate dehydrogenase | L-Malate + NAD ⇌ H+ + NADH + OXALACETIC_ACID | plastid | 1.1.1.37 | - | -
MALATE-DEH-RXN:Malate dehydrogenase | L-Malate + NAD ⇌ H+ + NADH + OXALACETIC_ACID | peroxisome | 1.1.1.37 | - | -
CITSYN-RXN:Citrate (si)-synthase | H2O + OXALACETIC_ACID + ACETYL-COA → Citrate + H+ + CO-A | peroxisome | 2.3.3.1 | - | -
FUMHYDR-RXN:Fumarate hydratase | Fumarate + H2O ⇌ L-Malate | mitochondrion | 4.2.1.2 | - | -
MALATE-DEH-RXN:Malate dehydrogenase | L-Malate + NAD ⇌ OXALACETIC_ACID + H+ + NADH | mitochondrion | 1.1.1.37 | - | -
CITSYN-RXN:Citrate (si)-synthase | H2O + OXALACETIC_ACID + ACETYL-COA → Citrate + CO-A + H+ | mitochondrion | 2.3.3.1 | - | -
ACONITATEDEHYDR-RXN:Aconitate hydratase | Citrate ⇌ H2O + CIS-ACONITATE | mitochondrion | 4.2.1.3 | - | -
ACONITATEHYDR-RXN:NIL | H2O + CIS-ACONITATE ⇌ THREO-DS-ISO-CITRATE | mitochondrion | 4.2.1.3 | - | -
ISOCITRATE-DEHYDROGENASE-NAD+-RXN:Isocitrate dehydrogenase (NAD+) | THREO-DS-ISO-CITRATE + NAD → CARBON-DIOXIDE + 2-KETOGLUTARATE + NADH | mitochondrion | 1.1.1.41 | - | -
2OXOGLUTARATEDEH-RXN:NIL | CO-A + 2-KETOGLUTARATE + NAD → CARBON-DIOXIDE + SUC-COA + NADH | mitochondrion | - | - | -
SUCCCOASYN-RXN:Succinate--CoA ligase (ADP-forming) | Pi + SUC-COA + ADP → CO-A + 0.1 H+ + Succinate + ATP | mitochondrion | 6.2.1.5 | - | -
SUCCINATE-DEHYDROGENASE-UBIQUINONE-RXN:Succinate dehydrogenase (ubiquinone) | UBIQUINONE [mitochondrion innermembrane interacting with cristal space] + Succinate [mitochondrion] → Fumarate [mitochondrion] + UBIQUINOL [mitochondrion innermembrane interacting with cristal space] | several | 1.3.5.1 | - | -
SUCCINATE-DEHYDROGENASE-UBIQUINONE-RXN:Succinate dehydrogenase (ubiquinone) | Succinate [mitochondrion] + UBIQUINONE [mitochondrion innermembrane interacting with inter membrane space] → Fumarate [mitochondrion] + UBIQUINOL [mitochondrion innermembrane interacting with inter membrane space] | several | 1.3.5.1 | - | -

Subsystem: TCAcyclevariationIII(eukaryotic)